Valine, leucine and isoleucine degradation - Saccharolobus solfataricus SULA
KEGG pathway ssoa00280
Organism: Saccharolobus solfataricus SULA (Prokaryotes > Archaea > Thermoproteota > Saccharolobus)
Projected from a reference pathway through KEGG orthologs, so not all of it need apply to this organism.
Class: Metabolism > Amino acid metabolism

[Propanoyl-CoA metabolism, propanoyl-CoA => succinyl-CoA (module M00741, complete in this genome)]
(1) Propanoyl-CoA => (S)-Methylmalonyl-CoA. ATP + Propanoyl-CoA + HCO3- <=> ADP + Orthophosphate + (S)-Methylmalonyl-CoA (R01859, EC 6.4.1.3). Catalysed by acetyl-CoA/propionyl-CoA carboxylase: SULA_0260; acetyl-CoA/propionyl-CoA carboxylase: SULA_0258; biotin carboxyl carrier protein: SULA_0259.
(2) (S)-Methylmalonyl-CoA <=> (R)-Methylmalonyl-CoA. (R)-Methylmalonyl-CoA <=> (S)-Methylmalonyl-CoA (R02765, EC 5.1.99.1). Catalysed by methylmalonyl-CoA/ethylmalonyl-CoA epimerase: mce (SULA_0222).
(3) (R)-Methylmalonyl-CoA <=> Succinyl-CoA (R00833, EC 5.4.99.2). Catalysed by methylmalonyl-CoA mutase, N-terminal domain: SULA_0221; methylmalonyl-CoA mutase, C-terminal domain: SULA_0077.

[Further reactions]
  Enzyme N6-(dihydrolipoyl)lysine => Enzyme N6-(lipoyl)lysine. Enzyme N6-(dihydrolipoyl)lysine + NAD+ <=> Enzyme N6-(lipoyl)lysine + NADH + H+ (R07618, EC 1.8.1.4). Catalysed by dihydrolipoyl dehydrogenase: SULA_2389, SULA_2420, SULA_0364, SULA_2126.
  3-Methylbutanoyl-CoA => 3-Methylcrotonyl-CoA. 3-Methylbutanoyl-CoA + FAD <=> 3-Methylcrotonyl-CoA + FADH2 (R04095, EC 1.3.8.7). Catalysed by acyl-CoA dehydrogenase: SULA_0919.
  3-Methylglutaconyl-CoA <=> (S)-3-Hydroxy-3-methylglutaryl-CoA. (S)-3-Hydroxy-3-methylglutaryl-CoA <=> 3-Methylglutaconyl-CoA + H2O (R02085, EC 4.2.1.18). Catalysed by methylglutaconyl-CoA hydratase: SULA_1067.
  4-Methyl-2-oxopentanoate => 3-Methylbutanoyl-CoA. 4-Methyl-2-oxopentanoate + CoA + 2 Oxidized ferredoxin <=> 3-Methylbutanoyl-CoA + CO2 + 2 Reduced ferredoxin + H+ (R08566, EC 1.2.7.7). Catalysed by 2-oxoisovalerate ferredoxin oxidoreductase alpha subunit: SULA_2206.
  (S)-2-Methylbutanoyl-CoA => 2-Methylbut-2-enoyl-CoA. (S)-2-Methylbutanoyl-CoA + Acceptor <=> 2-Methylbut-2-enoyl-CoA + Reduced acceptor (R03172, EC 1.3.8.7). Catalysed by acyl-CoA dehydrogenase: SULA_0919.
  2-Methylbut-2-enoyl-CoA => (2S,3S)-3-Hydroxy-2-methylbutanoyl-CoA. (2S,3S)-3-Hydroxy-2-methylbutanoyl-CoA <=> 2-Methylbut-2-enoyl-CoA + H2O (R04204, EC 4.2.1.17). Catalysed by enoyl-CoA hydratase: SULA_0428.
  2-Methylacetoacetyl-CoA => Propanoyl-CoA + Acetyl-CoA. Propanoyl-CoA + Acetyl-CoA <=> CoA + 2-Methylacetoacetyl-CoA (R00927, EC 2.3.1.16). Catalysed by acetyl-CoA acyltransferase: SULA_0499, SULA_1635, SULA_0299.
  Acetyl-CoA <=> Acetoacetyl-CoA. 2 Acetyl-CoA <=> CoA + Acetoacetyl-CoA (R00238, EC 2.3.1.16, 2.3.1.9). Catalysed by acetyl-CoA C-acetyltransferase: SULA_0668, SULA_0180, SULA_2802, SULA_2803, SULA_0429; acetyl-CoA acyltransferase: SULA_0499, SULA_1635, SULA_0299.
  Acetyl-CoA + Acetoacetyl-CoA => (S)-3-Hydroxy-3-methylglutaryl-CoA. (S)-3-Hydroxy-3-methylglutaryl-CoA + CoA <=> Acetyl-CoA + H2O + Acetoacetyl-CoA (R01978, EC 2.3.3.10). Catalysed by hydroxymethylglutaryl-CoA synthase: SULA_1634.
  2-Methylpropanoyl-CoA => 2-Methylprop-2-enoyl-CoA. 2-Methylpropanoyl-CoA + Acceptor <=> 2-Methylprop-2-enoyl-CoA + Reduced acceptor (R02661, EC 1.3.8.7). Catalysed by acyl-CoA dehydrogenase: SULA_0919.
  2-Methylprop-2-enoyl-CoA => (S)-3-Hydroxyisobutyryl-CoA. 2-Methylprop-2-enoyl-CoA + H2O <=> (S)-3-Hydroxyisobutyryl-CoA (R04224, EC 4.2.1.17). Catalysed by enoyl-CoA hydratase: SULA_0428.
  (S)-3-Hydroxyisobutyrate <=> (S)-Methylmalonate semialdehyde. (S)-3-Hydroxyisobutyrate + NAD+ <=> (S)-Methylmalonate semialdehyde + NADH + H+ (R05066, EC 1.1.1.31). Catalysed by 3-hydroxyisobutyrate dehydrogenase: SULA_2417, SULA_1984.
  3-Methylcrotonyl-CoA <=> 3-Hydroxyisovaleryl-CoA. 3-Hydroxyisovaleryl-CoA <=> 3-Methylcrotonyl-CoA + H2O (R04137, EC 4.2.1.17). Catalysed by enoyl-CoA hydratase: SULA_0428.
  3-Methyl-2-oxobutanoic acid => 2-Methylpropanoyl-CoA. 3-Methyl-2-oxobutanoic acid + CoA + 2 Oxidized ferredoxin <=> 2-Methylpropanoyl-CoA + CO2 + 2 Reduced ferredoxin + H+ (R07160, EC 1.2.7.7). Catalysed by 2-oxoisovalerate ferredoxin oxidoreductase alpha subunit: SULA_2206.
  (S)-3-Methyl-2-oxopentanoic acid => (S)-2-Methylbutanoyl-CoA. (S)-3-Methyl-2-oxopentanoic acid + CoA + 2 Oxidized ferredoxin <=> (S)-2-Methylbutanoyl-CoA + CO2 + 2 Reduced ferredoxin + H+ (R08567, EC 1.2.7.7). Catalysed by 2-oxoisovalerate ferredoxin oxidoreductase alpha subunit: SULA_2206.

[Modules complete in this genome]
  Propanoyl-CoA metabolism, propanoyl-CoA => succinyl-CoA (M00741)
